One subsystem of AGORA 1.03 Clostridium sp. SY8519, a genome-scale metabolic model of Clostridium sp. SY8519: 4 reactions and 8 genes.

- acetoacetate + ATP + CoA => Acetoacetyl-CoA + AMP + Diphosphate in the cytosol. Acetoacetyl Coenzyme A:Acetate Coa-Transferase (EC 6.2.1.16), encoded by 1042156.7.peg.655 or 1042156.7.peg.1550 or 1042156.7.peg.2215.
- 2-Oxobutanoate + CoA => Formate + Propanoyl-CoA in the cytosol. 2-Oxobutanoate formate lyase (EC 2.3.1, 2.3.1.54), encoded by 1042156.7.peg.481 or 1042156.7.peg.1507.
- phosphate + Propanoyl-CoA => CoA + Propanoyl phosphate in the cytosol. Phosphate acetyltransferase (EC 2.3.1.222, 2.3.1.8), encoded by 1042156.7.peg.1176 or 1042156.7.peg.81.
- ADP + Propanoyl phosphate <=> ATP + propionate in the cytosol. Propionate kinase (EC 2.7.2.15), encoded by 1042156.7.peg.2186.

Genes: 1042156.7.peg.655, 1042156.7.peg.1550, 1042156.7.peg.2215, 1042156.7.peg.481, 1042156.7.peg.1507, 1042156.7.peg.2186, 1042156.7.peg.1176, 1042156.7.peg.81

Subsystem: Propanoate metabolism